One subsystem of GCF_000010185_Fm (hariszaf/metabolic_toy_model), a genome-scale metabolic model of an organism or community that the file does not name: 11 reactions and 10 genes.
The model file names no subsystems; reactions are grouped by the subsystem or pathway that their identifiers have in BiGG, VMH, KEGG or MetaCyc, so a group may be only a fragment of its pathway.

- 2-Amino-4-hydroxy-6-(erythro-1,2,3-trihydroxypropyl)dihydropteridine triphosphate + 3 H2O → Dihydroneopterin + 2 H+ + 3 Phosphate in the cytosol. Alkaline phosphatase  Dihydroneopterin (EC 3.1.3.1), no gene assigned.
- ATP + Formate + 5,6,7,8-Tetrahydrofolate → 10-Formyltetrahydrofolate + ADP + Phosphate in the cytosol. Formate-tetrahydrofolate ligase (EC 6.3.4.3), encoded by NC_010376_1_467.
- H2O + 5,10-Methenyltetrahydrofolate ⇌ 10-Formyltetrahydrofolate + H+ in the cytosol. Methenyltetrahydrofolate cyclohydrolase (EC 1.5.1.15, 3.5.4.9), encoded by NC_010376_1_467 or NC_010376_1_583.
- Glycolaldehyde + H2O + NAD+ → Glycolate + 2 H+ + NADH in the cytosol. Glycolaldehyde dehydrogenase (EC 1.2.1.21), encoded by NC_010376_1_1341.
- Glycine + NAD+ + 5,6,7,8-Tetrahydrofolate → CO2 + 5,10-Methylenetetrahydrofolate + NADH + Ammonium in the cytosol. Glycine Cleavage System (EC 1.4.4.2, 1.8.1.4, 2.1.2.10), encoded by NC_010376_1_468 and NC_010376_1_469 and NC_010376_1_470 and NC_010376_1_471.
- 5,10-Methylenetetrahydrofolate + NADP+ ⇌ 5,10-Methenyltetrahydrofolate + NADPH in the cytosol. Methylenetetrahydrofolate dehydrogenase (NADP) (EC 1.5.1.5), encoded by NC_010376_1_583.
- H2O + 5,10-Methenyltetrahydrofolate → 5-Formyltetrahydrofolate + H+ in the cytosol. Tetrahydrofolate aminomethyltransferase (EC 2.1.2.10), encoded by NC_010376_1_864.
- 5,10-Methylenetetrahydrofolate + NAD+ → 5,10-Methenyltetrahydrofolate + NADH in the cytosol. Methylenetetrahydrofolate dehydrogenase  NAD (EC 1.5.1.15), encoded by NC_010376_1_583.
- 2 H+ + 5,10-Methylenetetrahydrofolate + NADH → 5-Methyltetrahydrofolate + NAD+ in the cytosol. 5,10-methylenetetrahydrofolate reductase (NADH) (EC 1.5.1.20), no gene assigned.
- 2 Amino 4 hydroxy 6 hydroxymethyl 7 8 dihydropteridine + ATP → 2 Amino 4 hydroxy 6 hydroxymethyl 7 8 dihydropteridine diphosphate + AMP + H+ in the cytosol. 2-amino-4-hydroxy-6-hydroxymethyldihydropteridine diphosphokinase, encoded by NC_010376_1_889.
- 2 Amino 4 hydroxy 6 hydroxymethyl 7 8 dihydropteridine diphosphate + 4-Aminobenzoate → Dihydropteroate + Diphosphate in the cytosol. Dihydropteroate synthase (EC 2.5.1.15), encoded by NC_010376_1_890.

Subsystem: Folate Metabolism